PST_pao1_temp_biomass_v4 (gregmedlock/psy_recon): Transport
Organism: an organism or community that the file does not name
80 reactions and 99 genes.
The model file names no subsystems; reactions are grouped by the subsystem or pathway that their identifiers have in BiGG, VMH, KEGG or MetaCyc, so a group may be only a fragment of its pathway.

- Phosphoenolpyruvate [cytosol] + TRHL [extracellular space] ⇌ Pyruvate [cytosol] + Trehalose 6-phosphate [cytosol]. trehalose transport via PEP:Pyr PTS, encoded by unknown gene and PSPTO_0954 and unknown genes.
- D-Glucose [extracellular space] + Phosphoenolpyruvate [cytosol] ⇌ Pyruvate [cytosol] + D-glucose-6-phosphate [cytosol]. D-glucose transport via PEP:Pyr PTS, encoded by unknown genes and PSPTO_0954 and unknown genes.
- Phosphoenolpyruvate [cytosol] + N-Acetyl-D-glucosamine [extracellular space] ⇌ Pyruvate [cytosol] + N-Acetyl-D-glucosamine 6-phosphate [cytosol]. N-Acetyl-D-glucosamine transport via PEP:Pyr PTS, encoded by PSPTO_0954 and unknown genes.
- Phosphoenolpyruvate [cytosol] + D-Fructose [extracellular space] ⇌ Pyruvate [cytosol] + D-fructose-1-phosphate [cytosol]. D-fructose transport via PEP:Pyr PTS, encoded by PSPTO_0954 and PSPTO_0956 and PSPTO_0956 and PSPTO_0954 and unknown gene.
- Phosphoenolpyruvate [cytosol] + Maltose [extracellular space] ⇌ Pyruvate [cytosol] + maltose-6-phosphate [cytosol]. maltose transport via PEP:Pyr PTS, encoded by PSPTO_0890 or unknown genes and PSPTO_0954).
- Phosphoenolpyruvate [cytosol] + D-Mannose [extracellular space] ⇌ Pyruvate [cytosol] + D-mannose-6-phosphate [cytosol]. D-mannose transport via PEP:Pyr PTS, encoded by unknown genes and PSPTO_0954 and unknown genes.
- Phosphoenolpyruvate [cytosol] + D-Mannitol [extracellular space] ⇌ Pyruvate [cytosol] + D-mannitol-1-phosphate [cytosol]. mannitol transport via PEP:Pyr PTS, encoded by unknown gene and PSPTO_0954 and unknown genes.
- Phosphoenolpyruvate [cytosol] + Sucrose [extracellular space] ⇌ Pyruvate [cytosol] + 6-Phosphosucrose [cytosol]. sucrose transport via PEP:Pyr PTS, encoded by PSPTO_0954 and unknown genes.
- H2O [cytosol] + ATP [cytosol] + L-Glutamate [extracellular space] → ADP [cytosol] + Phosphate [cytosol] + L-Glutamate [cytosol] + H+ [cytosol]. ATP phosphohydrolase (polar-amino-acid-importing) (EC 3.6.3.21), encoded by PSPTO_2913 and PSPTO_2914 and PSPTO_2915 and PSPTO_2912.
- H2O [cytosol] + ATP [cytosol] + Zn2+ [extracellular space] → ADP [cytosol] + Phosphate [cytosol] + Zn2+ [cytosol] + H+ [cytosol]. zinc transport via ABC system (EC 3.A.1.15.-, 7.2.2.s), encoded by PSPTO_5265 and PSPTO_5266.
- H2O [cytosol] + ATP [cytosol] + L-Aspartate [extracellular space] → ADP [cytosol] + Phosphate [cytosol] + L-Aspartate [cytosol] + H+ [cytosol]. ATP phosphohydrolase (polar-amino-acid-importing) (EC 3.6.3.21), encoded by PSPTO_2913 and PSPTO_2914 and PSPTO_2915 and PSPTO_2912.
- H2O [cytosol] + ATP [cytosol] + Sulfate [extracellular space] → ADP [cytosol] + Phosphate [cytosol] + Sulfate [cytosol] + H+ [cytosol]. sulfate-transporting ATPase (EC 3.6.3.25), encoded by PSPTO_0308 and PSPTO_0310.
- H2O [cytosol] + ATP [cytosol] + L-Glutamine [extracellular space] → ADP [cytosol] + Phosphate [cytosol] + L-Glutamine [cytosol] + H+ [cytosol]. ATP phosphohydrolase (polar-amino-acid-importing) (EC 3.6.3.21, 7.4.2.1), encoded by PSPTO_3009.
- H2O [cytosol] + ATP [cytosol] + Glycerol-3-phosphate [extracellular space] → ADP [cytosol] + Phosphate [cytosol] + H+ [cytosol] + Glycerol-3-phosphate [cytosol]. ATP phosphohydrolase (glycerol-3-phosphate-importing) (EC 3.6.3.20, 7.6.2.j), encoded by PSPTO_1295 and PSPTO_1293 and PSPTO_1294.
- H2O [cytosol] + ATP [cytosol] + L-Leucine [extracellular space] → ADP [cytosol] + Phosphate [cytosol] + H+ [cytosol] + L-Leucine [cytosol]. nonpolar-amino-acid-transporting ATPase (EC 3.6.3.22), encoded by (PSPTO_4108 and PSPTO_4109 and PSPTO_4110 and PSPTO_4112) or (PSPTO_4915 and PSPTO_4916 and PSPTO_4918 and PSPTO_4919 and PSPTO_4917).
- H+ [extracellular space] + L-Leucine [extracellular space] ⇌ H+ [cytosol] + L-Leucine [cytosol]. Branched chain amino acid:H+ symporter (Leucine), encoded by PSPTO_2206.
- H2O [cytosol] + ATP [cytosol] + Putrescine [extracellular space] → ADP [cytosol] + Phosphate [cytosol] + H+ [cytosol] + Putrescine [cytosol]. putrescine transport via ABC system (EC 3.6.3.31), encoded by (PSPTO_3880 and PSPTO_3881) or (PSPTO_5307 and PSPTO_5302).
- H2O [cytosol] + ATP [cytosol] + L-Histidine [extracellular space] → ADP [cytosol] + Phosphate [cytosol] + H+ [cytosol] + L-Histidine [cytosol]. ATP phosphohydrolase (polar-amino-acid-importing) (EC 3.6.3.21), encoded by PSPTO_5358 and PSPTO_5359 and PSPTO_5360 and PSPTO_5357.
- H2O [cytosol] + ATP [cytosol] + Xylose [extracellular space] → ADP [cytosol] + Phosphate [cytosol] + H+ [cytosol] + Xylose [cytosol]. D-xylose transport via ABC system, encoded by PSPTO_2369 and PSPTO_2368 and PSPTO_2367.
- H2O [cytosol] + ATP [cytosol] + L-Valine [extracellular space] → ADP [cytosol] + Phosphate [cytosol] + H+ [cytosol] + L-Valine [cytosol]. nonpolar-amino-acid-transporting ATPase (EC 3.6.3.22), encoded by (PSPTO_4108 and PSPTO_4109 and PSPTO_4111 and PSPTO_4112) or (PSPTO_4916 and PSPTO_4918 and PSPTO_4919).
- H2O [cytosol] + ATP [cytosol] + Taurine [extracellular space] → ADP [cytosol] + Phosphate [cytosol] + H+ [cytosol] + Taurine [cytosol]. ATP phosphohydrolase (taurine-importing) (EC 3.6.3.36, 3.A.1.17.-), encoded by PSPTO_5319 and PSPTO_5320 and PSPTO_5321.
- H2O [cytosol] + ATP [cytosol] + Spermidine [extracellular space] → ADP [cytosol] + Phosphate [cytosol] + H+ [cytosol] + Spermidine [cytosol]. spermidine transport via ABC system (EC 3.6.3.31), encoded by PSPTO_3880 and PSPTO_3881.
- H2O [cytosol] + ATP [cytosol] + L-Isoleucine [extracellular space] → ADP [cytosol] + Phosphate [cytosol] + H+ [cytosol] + L-Isoleucine [cytosol]. nonpolar-amino-acid-transporting ATPase (EC 3.6.3.22), encoded by (PSPTO_4112 and PSPTO_4111 and PSPTO_4109) or (PSPTO_4916 and PSPTO_4918).
- H+ [extracellular space] + L-Isoleucine [extracellular space] ⇌ H+ [cytosol] + L-Isoleucine [cytosol]. Branched chain amino acid:H+ symporter (Isoleucine), encoded by PSPTO_2206.
- H2O [cytosol] + ATP [cytosol] + D-Methionine [extracellular space] → ADP [cytosol] + Phosphate [cytosol] + H+ [cytosol] + D-Methionine [cytosol]. D-methionine transport via ABC system (EC 7.4.2.j), encoded by (PSPTO_5260 and PSPTO_5261 and PSPTO_5262) or (PSPTO_5187 and PSPTO_5188 and PSPTO_5189).
- K+ [extracellular space] ⇌ K+ [cytosol]. Potassium uptake (EC 1.A.1.-.-), encoded by PSPTO_0676 or PSPTO_1852 or PSPTO_5023.
- H+ [cytosol] + Na+ [extracellular space] ⇌ H+ [extracellular space] + Na+ [cytosol]. Proton sodium antiport, encoded by PSPTO_0366 or PSPTO_5023.
- H2O [cytosol] + ATP [cytosol] + L-Methionine [extracellular space] → ADP [cytosol] + Phosphate [cytosol] + L-Methionine [cytosol] + H+ [cytosol]. nonpolar-amino-acid-transporting ATPase (EC 3.6.3.22), encoded by (PSPTO_5260 and PSPTO_5261 and PSPTO_5262) or (PSPTO_5187 and PSPTO_5188 and PSPTO_5189).
- L-Proline [extracellular space] + Na+ [extracellular space] ⇌ L-Proline [cytosol] + Na+ [cytosol]. Na+/Proline-L symporter, encoded by PSPTO_5016.
- L-Serine [extracellular space] + H+ [extracellular space] ⇌ L-Serine [cytosol] + H+ [cytosol]. SERt2 (EC 2.A.42.-.-), encoded by PSPTO_1760.
- Phosphate [cytosol] + H+ [cytosol] → Phosphate [extracellular space] + H+ [extracellular space]. Inorganic phosphate transporter (EC 2.A.20.-.-), encoded by PSPTO_3702 or PSPTO_4312.
- H2O [cytosol] → H2O [extracellular space]. H2Ot5, spontaneous (no gene).
- NH3 [extracellular space] ⇌ NH3 [cytosol]. Ammonia transport via diffusion, encoded by PSPTO_0218.
- H2O [cytosol] + ATP [cytosol] + butanesulfonate [extracellular space] → ADP [cytosol] + Phosphate [cytosol] + H+ [cytosol] + butanesulfonate [cytosol]. butanesulfonate transport via ABC system, encoded by PSPTO_2786 and PSPTO_2788.
- H2O [cytosol] + ATP [cytosol] + Cd2+ [cytosol] → ADP [cytosol] + Phosphate [cytosol] + H+ [cytosol] + Cd2+ [extracellular space]. Cadmium-translocating P-type ATPase (EC 3.6.3.3, 3.6.3.46, 3.A.3.-.-), encoded by PSTPO_5279.
- H2O [cytosol] + ATP [cytosol] + ala-L-asp-L [extracellular space] → ADP [cytosol] + Phosphate [cytosol] + H+ [cytosol] + ala-L-asp-L [cytosol]. oligopeptide-transporting ATPase (EC 3.6.3.23, 3.A.1.5.-), encoded by PSPTO_4562 and PSPTO_4564 and PSPTO_2572.
- H2O [cytosol] + ATP [cytosol] + gly-glu-L [extracellular space] → ADP [cytosol] + Phosphate [cytosol] + H+ [cytosol] + gly-glu-L [cytosol]. Dipeptide transport via ABC system (gly-glu), encoded by PSPTO_4562 and PSPTO_4564 and PSPTO_2572.
- H2O [cytosol] + ATP [cytosol] + Gly-Met [extracellular space] → ADP [cytosol] + Phosphate [cytosol] + H+ [cytosol] + Gly-Met [cytosol]. oligopeptide-transporting ATPase (EC 3.6.3.23, 3.A.1.5.-), encoded by PSPTO_4562 and PSPTO_4564 and PSPTO_2572.
- H2O [cytosol] + ATP [cytosol] + met-L-ala-L [extracellular space] → ADP [cytosol] + Phosphate [cytosol] + H+ [cytosol] + met-L-ala-L [cytosol]. Dipeptide transport via ABC system (met-ala) (EC 3.A.1.5.-), encoded by PSPTO_4562 and PSPTO_4564 and PSPTO_2572.
- H2O [cytosol] + ATP [cytosol] + gly-asp-L [extracellular space] → ADP [cytosol] + Phosphate [cytosol] + H+ [cytosol] + gly-asp-L [cytosol]. oligopeptide-transporting ATPase (EC 3.6.3.23), encoded by PSPTO_4562 and PSPTO_4564 and PSPTO_2572.
- H2O [cytosol] + ATP [cytosol] + gly-pro-L [extracellular space] → ADP [cytosol] + Phosphate [cytosol] + H+ [cytosol] + gly-pro-L [cytosol]. Dipeptide transport via ABC system (gly-pro-L) (EC 3.A.1.5.-), encoded by PSPTO_4562 and PSPTO_4564 and PSPTO_2572.
- H2O [cytosol] + ATP [cytosol] + Cys-Gly [extracellular space] → ADP [cytosol] + Phosphate [cytosol] + H+ [cytosol] + Cys-Gly [cytosol]. oligopeptide-transporting ATPase (EC 3.6.3.23, 3.A.1.5.-), encoded by PSPTO_4562 and PSPTO_4563 and PSPTO_4564 and PSPTO_2572.
- H2O [cytosol] + ATP [cytosol] + Ala-Gln [extracellular space] → ADP [cytosol] + Phosphate [cytosol] + H+ [cytosol] + Ala-Gln [cytosol]. oligopeptide-transporting ATPase (EC 3.6.3.23, 3.A.1.5.-), encoded by PSPTO_4562 and PSPTO_4564 and PSPTO_2572.
- H2O [cytosol] + ATP [cytosol] + ala-L-glu-L [extracellular space] → ADP [cytosol] + Phosphate [cytosol] + H+ [cytosol] + ala-L-glu-L [cytosol]. Dipeptide transport via ABC system (ala-glu) (EC 3.A.1.5.-), encoded by PSPTO_4562 and PSPTO_4563 and PSPTO_4564 and PSPTO_2572.
- H2O [cytosol] + ATP [cytosol] + L-alanylglycine [extracellular space] → ADP [cytosol] + Phosphate [cytosol] + H+ [cytosol] + L-alanylglycine [cytosol]. oligopeptide-transporting ATPase (EC 3.6.3.23, 3.A.1.5.-), encoded by PSPTO_4562 and PSPTO_4563 and PSPTO_4564 and PSPTO_2572.
- H2O [cytosol] + ATP [cytosol] + Ala-His [extracellular space] → ADP [cytosol] + Phosphate [cytosol] + H+ [cytosol] + Ala-His [cytosol]. oligopeptide-transporting ATPase (EC 3.6.3.23, 3.A.1.5.-), encoded by PSPTO_4562 and PSPTO_4564 and PSPTO_2572.
- H2O [cytosol] + ATP [cytosol] + Ala-Leu [extracellular space] → ADP [cytosol] + Phosphate [cytosol] + H+ [cytosol] + Ala-Leu [cytosol]. oligopeptide-transporting ATPase (EC 3.6.3.23, 3.A.1.5.-), encoded by PSPTO_4562 and PSPTO_4564 and PSPTO_2572.
- H2O [cytosol] + ATP [cytosol] + ala-L-Thr-L [extracellular space] → ADP [cytosol] + Phosphate [cytosol] + H+ [cytosol] + ala-L-Thr-L [cytosol]. Dipeptide transport via ABC system (ala-thr) (EC 3.A.1.5.-), encoded by PSPTO_4562 and PSPTO_4563 and PSPTO_4564 and PSPTO_2572.
- H2O [cytosol] + ATP [cytosol] + gly-asn-L [extracellular space] → ADP [cytosol] + Phosphate [cytosol] + H+ [cytosol] + gly-asn-L [cytosol]. Dipeptide transport via ABC system (gly-asn) (EC 3.A.1.5.-), encoded by PSPTO_4562 and PSPTO_4564 and PSPTO_2572.
- H2O [cytosol] + ATP [cytosol] + Gly-Gln [extracellular space] → ADP [cytosol] + Phosphate [cytosol] + H+ [cytosol] + Gly-Gln [cytosol]. oligopeptide-transporting ATPase (EC 3.6.3.23, 3.A.1.5.-), encoded by PSPTO_4562 and PSPTO_4564 and PSPTO_2572.
- H+ [extracellular space] + Aminoethanol [extracellular space] ⇌ H+ [cytosol] + Aminoethanol [cytosol]. ethanolamine transport in/out via proton symport (EC 2.A.3.5.-), encoded by PSPTO_2026.
- H2O [cytosol] + ATP [cytosol] + ethanesulfonate [extracellular space] → ADP [cytosol] + Phosphate [cytosol] + H+ [cytosol] + ethanesulfonate [cytosol]. ethanesulfonate transport via ABC system, encoded by PSPTO_5314 or PSPTO_2786.
- H+ [extracellular space] + Fumarate [extracellular space] ⇌ H+ [cytosol] + Fumarate [cytosol]. Transport of dicarboxylates, extracellular (EC 2.A.56.-.-), encoded by PSPTO_1682.
- H+ [extracellular space] + GABA [extracellular space] ⇌ H+ [cytosol] + GABA [cytosol]. Proline-specific permease, encoded by PSPTO_5356.
- H+ [extracellular space] + Glucuronate [extracellular space] ⇌ H+ [cytosol] + Glucuronate [cytosol]. D-glucuronate transport via proton symport, reversible (EC 2.A.1.14.-), encoded by PSPTO_2345.
- H2O [cytosol] + ATP [cytosol] + hexanesulfonate [extracellular space] → ADP [cytosol] + Phosphate [cytosol] + H+ [cytosol] + hexanesulfonate [cytosol]. hexanesulfonate transport via ABC system, encoded by PSPTO_5316 and ((PSPTO_5314 and PSPTO_5315) or (PSPTO_2786 and PSPTO_2787)).
- H+ [extracellular space] + L-Malate [extracellular space] ⇌ H+ [cytosol] + L-Malate [cytosol]. Maltose permease MAL31 (EC 2.A.56.-.-), encoded by PSPTO_4063 or PSPTO_1682.
- H2O [cytosol] + ATP [cytosol] + Amylotriose [extracellular space] → ADP [cytosol] + Phosphate [cytosol] + H+ [cytosol] + Amylotriose [cytosol]. ATP phosphohydrolase (disaccharide-importing) (EC 3.6.3.18), encoded by PSPTO_2705 and PSPTO_2706 and PSPTO_0886.
- H2O [cytosol] + ATP [cytosol] + L-Methionine S-oxide [extracellular space] → ADP [cytosol] + Phosphate [cytosol] + H+ [cytosol] + L-Methionine S-oxide [cytosol]. L-methionine S-oxide transport via ABC system, encoded by PSPTO_5189 and PSPTO_5188 and PSPTO_5187.
- H2O [cytosol] + ATP [cytosol] + L-methionine R-oxide [extracellular space] → ADP [cytosol] + Phosphate [cytosol] + H+ [cytosol] + L-methionine R-oxide [cytosol]. L-methionine R-oxide transport via ABC system, encoded by PSPTO_0886 and PSPTO_2705 and PAPTO_2706 and PSPTO_0364.
- H2O [cytosol] + ATP [cytosol] + MOPS [extracellular space] → ADP [cytosol] + Phosphate [cytosol] + H+ [cytosol] + MOPS [cytosol]. MOPS transport via ABC system, encoded by PSPTO_5314 or PSPTO_2786.
- H2O [cytosol] + ATP [cytosol] + methanesulfonate [extracellular space] → ADP [cytosol] + Phosphate [cytosol] + H+ [cytosol] + methanesulfonate [cytosol]. methanesulfonate transport via ABC system, encoded by PSPTO_5314 and PSPTO_2786.
- Succinate [extracellular space] + H+ [extracellular space] ⇌ Succinate [cytosol] + H+ [cytosol]. Transport of succinate, extracellular (EC 2.A.56.-.-), encoded by PSPTO_0233 or PSPTO_1682.
- H2O [cytosol] + ATP [cytosol] + Sulfoacetate [extracellular space] → ADP [cytosol] + Phosphate [cytosol] + H+ [cytosol] + Sulfoacetate [cytosol]. sulfoacetate transport via ABC system, encoded by PSPTO_5314 or PSPTO_2786.
- H+ [extracellular space] + D-Galacturonate [extracellular space] ⇌ H+ [cytosol] + D-Galacturonate [cytosol]. D-galacturonate transport via proton symport, reversible (EC 2.A.1.14.-), encoded by PSPTO_2345.
- 0.5 O2 [cytosol] + 2.5 H+ [cytosol] + Ubiquinol-8 [cytosol] → H2O [cytosol] + 2.5 H+ [extracellular space] + Ubiquinone-8 [cytosol]. cytochrome oxidase bo3 (ubiquinol-8: 2.5 protons), encoded by PSPTO_1325 and PSPTO_1326 and PSPTO_1327 and PSPTO_1329.
- NADH [cytosol] + 4.5 H+ [cytosol] + Ubiquinone-8 [cytosol] ⇌ NAD [cytosol] + 3.5 H+ [extracellular space] + Ubiquinol-8 [cytosol]. NADH dehydrogenase (ubiquinone-8 & 3.5 protons) (EC 1.6.5.3), encoded by PSPTO_3377 and PSPTO_3376 and PSPTO_3375 and PSPTO_3374 and PSPTO_3371 and PSPTO_3370 and PSPTO_3369 and PSPTO_3368 and PSPTO_3367.
- NADH [cytosol] + NADP [cytosol] + 2 H+ [extracellular space] ⇌ NAD [cytosol] + NADPH [cytosol] + 2 H+ [cytosol]. NAD(P) transhydrogenase (EC 1.6.1.1), encoded by PSPTO_5464.
- H2O [cytosol] + ATP [cytosol] + K+ [extracellular space] → ADP [cytosol] + Phosphate [cytosol] + H+ [cytosol] + K+ [cytosol]. K(+)-importing ATPase (EC 3.6.3.10, 3.6.3.12, 7.2.2.d), encoded by PSPTO_2242 and PSPTO_2244.
- H2O [cytosol] + ATP [cytosol] + Hg2+ [cytosol] → ADP [cytosol] + Phosphate [cytosol] + H+ [cytosol] + Hg2+ [extracellular space]. Mercury (Hg+2) ABC transporter, encoded by PSPTO_5279 or PSPTO_0750.
- H2O [cytosol] + ATP [cytosol] + Pb [cytosol] → ADP [cytosol] + Phosphate [cytosol] + H+ [cytosol] + Pb [extracellular space]. Lead (Pb+2) ABC transporter, encoded by PSPTO_5279 or PSPTO_0750.
- Co2+ [cytosol] ⇌ Co2+ [extracellular space]. cobalt transport in/out via permease (no H+), encoded by PSPTO_1846 or PSPTO_4807.
- PPi [cytosol] + H+ [cytosol] → PPi [extracellular space] + H+ [extracellular space]. phosphate ABC transporter permease protein, encoded by PSPTO_3702.
- Malonate [extracellular space] + Na+ [extracellular space] ⇌ Malonate [cytosol] + Na+ [cytosol]. transport of malonate [extraorganism-cytosol](secondary symport), encoded by PSPTO_5080 and PSPTO_5079.
- H2O [cytosol] + ATP [cytosol] + Gly-Cys [extracellular space] → ADP [cytosol] + Phosphate [cytosol] + H+ [cytosol] + Gly-Cys [cytosol]. Gly-Cys ABC transporters (EC 3.A.1.5.-), encoded by PSPTO_4562 and PSPTO_4564 and PSPTO_2572.
- H2O [cytosol] + ATP [cytosol] + Gly-Leu [extracellular space] → ADP [cytosol] + Phosphate [cytosol] + H+ [cytosol] + Gly-Leu [cytosol]. Gly-Leu ABC transporters (EC 3.A.1.5.-), encoded by PSPTO_4562 and PSPTO_4564 and PSPTO_2572.
- H2O [cytosol] + ATP [cytosol] + Gly-Phe [extracellular space] → ADP [cytosol] + Phosphate [cytosol] + H+ [cytosol] + Gly-Phe [cytosol]. Gly-Phe ABC transporters (EC 3.A.1.5.-), encoded by PSPTO_4562 and PSPTO_4564 and PSPTO_2572.
- H2O [cytosol] + ATP [cytosol] + Gly-Tyr [extracellular space] → ADP [cytosol] + Phosphate [cytosol] + H+ [cytosol] + Gly-Tyr [cytosol]. Gly-Try ABC transporters (EC 3.A.1.5.-), encoded by PSPTO_4562 and PSPTO_4564 and PSPTO_2572.
- H2O [cytosol] + ATP [cytosol] + Cu2+ [cytosol] → ADP [cytosol] + Phosphate [cytosol] + Cu2+ [extracellular space] + H+ [cytosol]. Copper-transporting ATPase (EC 3.6.3.-, 3.6.3.4, 3.A.3.-.-), encoded by PSPTO_5279 or PSPTO_0750.
- H2O [cytosol] + ATP [cytosol] + Cu2+ [extracellular space] → ADP [cytosol] + Phosphate [cytosol] + Cu2+ [cytosol] + H+ [cytosol]. Copper transport via ABC system, encoded by PSPTO_5279 or PSPTO_0750.

Genes: PSPTO_0954, PSPTO_2913, PSPTO_2914, PSPTO_2915, PSPTO_2912, PSPTO_5265, PSPTO_5266, PSPTO_0308, PSPTO_0310, PSPTO_3009, PSPTO_1295, PSPTO_1293, PSPTO_1294, PSPTO_4108, PSPTO_4109, PSPTO_4110, PSPTO_4112, PSPTO_4915, PSPTO_4916, PSPTO_4918, PSPTO_4919, PSPTO_4917, PSPTO_3880, PSPTO_3881, PSPTO_5307, PSPTO_5302, PSPTO_5358, PSPTO_5359, PSPTO_5360, PSPTO_5357, PSPTO_2369, PSPTO_2368, PSPTO_2367, PSPTO_4111, PSPTO_5319, PSPTO_5320, PSPTO_5321, PSPTO_5260, PSPTO_5261, PSPTO_5262, PSPTO_5187, PSPTO_5188, PSPTO_5189, PSPTO_0676, PSPTO_1852, PSPTO_5023, PSPTO_0366, PSPTO_5016, PSPTO_2206, PSPTO_1760, PSPTO_3702, PSPTO_4312, PSPTO_0218, PSPTO_2786, PSPTO_2788, PSTPO_5279, PSPTO_5279, PSPTO_0750, PSPTO_4562, PSPTO_4564, PSPTO_2572, PSPTO_4563, PSPTO_2026, PSPTO_5314, PSPTO_0956, PSPTO_1682, PSPTO_5356, PSPTO_2345, PSPTO_5316, PSPTO_5315, PSPTO_2787, PSPTO_4063, PSPTO_0890, PSPTO_2705, PSPTO_2706, PSPTO_0886, PAPTO_2706, PSPTO_0364, PSPTO_0233, PSPTO_1325, PSPTO_1326, PSPTO_1327, PSPTO_1329, PSPTO_3377, PSPTO_3376, PSPTO_3375, PSPTO_3374, PSPTO_3371, PSPTO_3370, PSPTO_3369, PSPTO_3368, PSPTO_3367, PSPTO_5464, PSPTO_2242, PSPTO_2244, PSPTO_1846, PSPTO_4807, PSPTO_5080, PSPTO_5079